Primary bile acid biosynthesis in Lactiplantibacillus plantarum
Subsystem of Lactobacillus plantarum strain NL42 (Tjmoutinho/Lactobacillus), a genome-scale metabolic model of Lactiplantibacillus plantarum. It holds 6 reactions and 4 genes.
The model file names no subsystems; reactions are grouped by the subsystem or pathway that their identifiers have in BiGG, VMH, KEGG or MetaCyc, so a group may be only a fragment of its pathway.

reaction | equation | compartment | EC | gene rule | PMID
chenodeoxycholoyltaurine amidohydrolase | H2O + Taurochenodeoxycholate <=> Taurine + Chenodiol | cytosol | 3.5.1.24, 3.5.1.74 | 1590_._146_._peg_._1704 | -
Taurocholate amidohydrolase | H2O + Taurocholate <=> Taurine + Cholate | cytosol | 3.5.1.24 | 1590_._146_._peg_._1704 | -
Glycocholate amidohydrolase | H2O + Glycocholate <=> Glycine + Cholate | cytosol | 3.5.1.24 | 1590_._146_._peg_._1704 | -
Glycochenodeoxycholate amidohydrolase | H2O + Glycochenodeoxycholate <=> Glycine + Chenodiol | cytosol | 3.5.1.24 | 1590_._146_._peg_._1704 | -
3alpha,7alpha,12alpha-trihydroxy-5beta-cholanoyl-CoA:propanoyl-CoA C-acyltransferase | Propionyl-CoA + Choloyl-CoA <=> CoA + 3alpha,7alpha,12alpha-Trihydroxy-5beta-24-oxocholestanoyl-CoA | cytosol | 2.3.1.176 | 1590_._146_._peg_._1655 or 1590_._146_._peg_._2369 or 1590_._146_._peg_._2462 | -
Propanoyl-CoA:acetyl-CoA C-acyltransferase | Propionyl-CoA + Chenodeoxycholoyl-CoA <=> CoA + 3alpha,7alpha-Dihydroxy-5beta-24-oxocholestanoyl-CoA | cytosol | 2.3.1.176 | 1590_._146_._peg_._1655 or 1590_._146_._peg_._2369 or 1590_._146_._peg_._2462 | -

Genes: 1590_._146_._peg_._1704, 1590_._146_._peg_._1655, 1590_._146_._peg_._2369, 1590_._146_._peg_._2462